Reactions with no subsystem in Furfurilactobacillus rossiae DSM 15814 (part 2 of 2)
Subsystem of Lactobacillus rossiae DSM 15814 (Tjmoutinho/Lactobacillus), a genome-scale metabolic model of Furfurilactobacillus rossiae DSM 15814. It holds 253 reactions and 189 genes.

122. reduced-riboflavin:NAD+ oxidoreductase (rxn08521_c), EC 1.5.1.30, 1.5.1.41
   NADH + 2 H+ + Riboflavin <=> NAD + Reduced riboflavin  (cytosol)
   Genes: 1114972_._5_._peg_._170

123. 2-Acetolactate carboxy-lyase (rxn02113_c), EC 4.1.1.5
   H+ + ALCTT => CO2 + ACTN  (cytosol)
   Genes: 1114972_._5_._peg_._1218

124. NAD kinase (dTTP) (rxn10060_c), EC 2.7.1.23
   NAD + TTP <=> NADP + H+ + dTDP  (cytosol)
   Genes: 1114972_._5_._peg_._1162

125. methionyl aminopeptidase (rxn12638_c)
   H2O + gly-pro-L => Glycine + L-Proline  (cytosol)
   Genes: 1114972_._5_._peg_._2549 or 1114972_._5_._peg_._166

126. isotetradecanoyl-phosphatidate cytidylyltransferase (rxn10222_c), EC 2.7.7.41
   CTP + 1,2-diisotetradecanoyl-sn-glycerol 3-phosphate <=> PPi + H+ + CDP-1,2-diisotetradecanoylglycerol  (cytosol)
   Genes: 1114972_._5_._peg_._397

127. lactate oxidation (rxn08792_c), EC 1.1.2.3
   L-Lactate + Ubiquinone-8 => Pyruvate + Ubiquinol-8  (cytosol)
   Genes: 1114972_._5_._peg_._1361 or 1114972_._5_._peg_._2540

128. 2-Acetolactate pyruvate-lyase (carboxylating) (rxn02185_c), EC 2.2.1.6
   TPP + ALCTT <=> Pyruvate + 2-Hydroxyethyl-ThPP  (cytosol)
   Genes: 1114972_._5_._peg_._1217

129. Biuret amidohydrolase (rxn03848_c), EC 3.5.1.84
   H2O + H+ + Biuret <=> CO2 + NH3 + Urea  (cytosol)
   Genes: 1114972_._5_._peg_._2198 or 1114972_._5_._peg_._459

130. isopentadecanoyl-lipoteichoic acid synthesis (n=24), unlinked, D-alanine substituted (rxn10322_c)
   24 ATP + 24 D-Alanine + Isopentadecanoyllipoteichoic acid (n=24), linked, unsubstituted => 24 PPi + 24 AMP + 48 H+ + Isopentadecanoyllipoteichoic acid (n=24), linked, D-alanine substituted  (cytosol)
   Genes: 1114972_._5_._peg_._1848

131. Undecaprenyl-diphospho-N-acetylmuramoyl-(N-acetylglucosamine)- (rxn03406_c), EC 6.3.1.2
   ATP + NH3 + Undecaprenyl-diphospho-N-acetylmuramoyl-(N-acetylglucosamine)-L-alanyl-D-glutamyl-L-lysyl-D-alanyl-D-alanine => ADP + Phosphate + H+ + Undecaprenyl-diphospho-N-acetylmuramoyl-(N-acetylglucosamine)-L-alanyl-D-glutaminyl-L-lysyl-D-alanyl-D-alanine  (cytosol)
   Genes: 1114972_._5_._peg_._156

132. guanylate kinase (GMP:dATP) (rxn09562_c)
   H+ + dATP + GMP <=> GDP + dADP  (cytosol)
   Genes: 1114972_._5_._peg_._178

133. rxn03282 (rxn03282_c), EC 1.1.1.1
   NAD + 5beta-Cholestane-3alpha,7alpha,26-triol <=> NADH + H+ + 3alpha,7alpha-Dihydroxy-5beta-cholestan-26-al  (cytosol)
   Genes: 1114972_._5_._peg_._1569 or 1114972_._5_._peg_._1632 or 1114972_._5_._peg_._2242 or 1114972_._5_._peg_._2258 or 1114972_._5_._peg_._2448

134. Isomaltose 6-alpha-D-glucanohydrolase (rxn01259_c), EC 3.2.1.10
   H2O + Brachiose => 2 D-Glucose  (cytosol)
   Genes: 1114972_._5_._peg_._1473

135. RNA transcription (rxn13784_c)
   => RNA transcription  (cytosol)
   Genes: 1114972_._5_._peg_._198 and 1114972_._5_._peg_._352 and 1114972_._5_._peg_._391 and 1114972_._5_._peg_._576 and 1114972_._5_._peg_._577 and 1114972_._5_._peg_._613 and 1114972_._5_._peg_._745 and 1114972_._5_._peg_._814 and 1114972_._5_._peg_._815

136. N-Methylhexanamide amidohydrolase (rxn02584_c), EC 3.5.1.39
   H2O + N-Methylhexanamide <=> Methanamine + Hexanoate  (cytosol)
   Genes: 1114972_._5_._peg_._1820

137. CDP-diacylglycerol synthetase (n-C12:0) (rxn08306_c), EC 2.7.7.41
   CTP + 1,2-didodecanoyl-sn-glycerol 3-phosphate <=> PPi + H+ + CDP-1,2-didodecanoylglycerol  (cytosol)
   Genes: 1114972_._5_._peg_._397

138. alpha-D-Hexose 1-phosphate 1,6-phosphomutase (rxn02379_c), EC 5.4.2.2
   alpha-D-Hexose 1-phosphate <=> alpha-D-Hexose 6-phosphate  (cytosol)
   Genes: 1114972_._5_._peg_._182 or 1114972_._5_._peg_._2638

139. Acetyl-CoA:maltose O-acetyltransferase (rxn01133_c), EC 2.3.1.79
   Acetyl-CoA + Maltose => CoA + Acetyl-maltose  (cytosol)
   Genes: 1114972_._5_._peg_._1434 or 1114972_._5_._peg_._1721

140. isotetradecanoyl-lipoteichoic acid synthesis (n=24), unlinked, D-alanine substituted (rxn10321_c)
   24 ATP + 24 D-Alanine + Isotetradecanoyllipoteichoic acid (n=24), linked, unsubstituted => 24 PPi + 24 AMP + 48 H+ + Isotetradecanoyllipoteichoic acid (n=24), linked, D-alanine substituted  (cytosol)
   Genes: 1114972_._5_._peg_._1848

141. aminopeptidase (rxn12643_c), EC 3.4.13.18
   H2O + Ala-Leu => L-Alanine + L-Leucine  (cytosol)
   Genes: 1114972_._5_._peg_._2549 or 1114972_._5_._peg_._166

142. Secondary_alcohol:NAD+ oxidoreductase (rxn05872_c), EC 1.1.1.1
   NAD + Secondary alcohol <=> NADH + H+ + Ketone  (cytosol)
   Genes: 1114972_._5_._peg_._1569 or 1114972_._5_._peg_._1632 or 1114972_._5_._peg_._2242 or 1114972_._5_._peg_._2258 or 1114972_._5_._peg_._2448

143. myristoyl-lipoteichoic acid synthesis (n=24), linked, glucose substituted (rxn10299_c), EC 2.4.1.52
   24 UDP-glucose + Myristoyllipoteichoic acid (n=24), linked, unsubstituted <=> 24 UDP + Myristoyllipoteichoic acid (n=24), linked, glucose substituted  (cytosol)
   Genes: 1114972_._5_._peg_._1750 or 1114972_._5_._peg_._2522

144. Protein biosynthesis (rxn13782_c)
   => Protein biosynthesis  (cytosol)
   Genes: (1114972_._5_._peg_._1334 or 1114972_._5_._peg_._68) and (1114972_._5_._peg_._1417 or 1114972_._5_._peg_._2581) and (1114972_._5_._peg_._147 or 1114972_._5_._peg_._908) and (1114972_._5_._peg_._2090 or 1114972_._5_._peg_._627) and (1114972_._5_._peg_._370 or 1114972_._5_._peg_._489) and (1114972_._5_._peg_._541 or 1114972_._5_._peg_._601) and 1114972_._5_._peg_._101 and 1114972_._5_._peg_._102 and 1114972_._5_._peg_._1187 and 1114972_._5_._peg_._129 and 1114972_._5_._peg_._1349 and 1114972_._5_._peg_._1354 and 1114972_._5_._peg_._1374 and 1114972_._5_._peg_._138 and 1114972_._5_._peg_._139 and 1114972_._5_._peg_._1399 and 1114972_._5_._peg_._1406 and 1114972_._5_._peg_._163 and 1114972_._5_._peg_._165 and 1114972_._5_._peg_._1798 and 1114972_._5_._peg_._1807 and 1114972_._5_._peg_._1836 and 1114972_._5_._peg_._185 and 1114972_._5_._peg_._192 and 1114972_._5_._peg_._2092 and 1114972_._5_._peg_._21 and 1114972_._5_._peg_._213 and 1114972_._5_._peg_._217 and 1114972_._5_._peg_._233 and 1114972_._5_._peg_._355 and 1114972_._5_._peg_._356 and 1114972_._5_._peg_._363 and 1114972_._5_._peg_._369 and 1114972_._5_._peg_._403 and 1114972_._5_._peg_._440 and 1114972_._5_._peg_._441 and 1114972_._5_._peg_._565 and 1114972_._5_._peg_._582 and 1114972_._5_._peg_._583 and 1114972_._5_._peg_._587 and 1114972_._5_._peg_._588 and 1114972_._5_._peg_._589 and 1114972_._5_._peg_._590 and 1114972_._5_._peg_._591 and 1114972_._5_._peg_._592 and 1114972_._5_._peg_._593 and 1114972_._5_._peg_._594 and 1114972_._5_._peg_._595 and 1114972_._5_._peg_._596 and 1114972_._5_._peg_._597 and 1114972_._5_._peg_._598 and 1114972_._5_._peg_._599 and 1114972_._5_._peg_._600 and 1114972_._5_._peg_._602 and 1114972_._5_._peg_._603 and 1114972_._5_._peg_._604 and 1114972_._5_._peg_._605 and 1114972_._5_._peg_._606 and 1114972_._5_._peg_._607 and 1114972_._5_._peg_._611 and 1114972_._5_._peg_._612 and 1114972_._5_._peg_._614 and 1114972_._5_._peg_._620 and 1114972_._5_._peg_._621 and 1114972_._5_._peg_._649 and 1114972_._5_._peg_._650 and 1114972_._5_._peg_._651 and 1114972_._5_._peg_._732 and 1114972_._5_._peg_._734 and 1114972_._5_._peg_._736 and 1114972_._5_._peg_._744 and 1114972_._5_._peg_._912 and 1114972_._5_._peg_._913 and 1114972_._5_._peg_._97

145. CDP-diacylglycerol synthetase (n-C16:1) (rxn08310_c), EC 2.7.7.41
   CTP + 1,2-dihexadec-9-enoyl-sn-glycerol 3-phosphate <=> PPi + H+ + CDP-1,2-dihexadec-9-enoylglycerol  (cytosol)
   Genes: 1114972_._5_._peg_._397

146. anteisopentadecanoyl-phosphatidate cytidylyltransferase (rxn10224_c), EC 2.7.7.41
   CTP + 1,2-dianteisopentadecanoyl-sn-glycerol 3-phosphate <=> PPi + H+ + CDP-1,2-dianteisopentadecanoylglycerol  (cytosol)
   Genes: 1114972_._5_._peg_._397

147. palmitoyl-lipoteichoic acid synthesis (n=24), unlinked, D-alanine substituted (rxn10316_c)
   24 ATP + 24 D-Alanine + Palmitoyllipoteichoic acid (n=24), linked, unsubstituted => 24 PPi + 24 AMP + 48 H+ + Palmitoyllipoteichoic acid (n=24), linked, D-alanine substituted  (cytosol)
   Genes: 1114972_._5_._peg_._1848

148. isohexadecanoyl-lipoteichoic acid synthesis (n=24), unlinked, D-alanine substituted (rxn10324_c)
   24 ATP + 24 D-Alanine + Isohexadecanoyllipoteichoic acid (n=24), linked, unsubstituted => 24 PPi + 24 AMP + 48 H+ + Isohexadecanoyllipoteichoic acid (n=24), linked, D-alanine substituted  (cytosol)
   Genes: 1114972_._5_._peg_._1848

149. Maltodextrin glucosidase (dextrin) (rxn09989_c)
   5 H2O + Dextrin => 6 D-Glucose  (cytosol)
   Genes: 1114972_._5_._peg_._1473

150. anteisopentadecanoyl-lipoteichoic acid synthesis (n=24), linked, glucose substituted (rxn10305_c), EC 2.4.1.52
   24 UDP-glucose + Anteisopentadecanoyllipoteichoic acid (n=24), linked, unsubstituted <=> 24 UDP + Anteisopentadecanoyllipoteichoic acid (n=24), linked, glucose substituted  (cytosol)
   Genes: 1114972_._5_._peg_._1750 or 1114972_._5_._peg_._2522

151. UDPglucosamine 4-epimerase (rxn02737_c), EC 5.1.3.16
   UDP-glucosamine <=> UDP-galactosamine  (cytosol)
   Genes: 1114972_._5_._peg_._934

152. ATP:erythritol 4-phosphotransferase (rxn01754_c), EC 2.7.1.27
   ATP + Phycite <=> ADP + D-Erythritol 4-phosphate  (cytosol)
   Genes: 1114972_._5_._peg_._1642 or 1114972_._5_._peg_._221

153. rxn04132 (rxn04132_c)
   H2O + 5-Hydroxyisourate => CO2 + H+ + (R)-Allantoin  (cytosol)

154. L-Lactate dehydrogenase (menaquinone) (rxn08793_c), EC 1.1.2.3
   L-Lactate + Menaquinone 8 => Pyruvate + Menaquinol 8  (cytosol)
   Genes: 1114972_._5_._peg_._1361 or 1114972_._5_._peg_._2540

155. anteisopentadecanoyl-lipoteichoic acid synthesis (n=24), unlinked, D-alanine substituted (rxn10323_c)
   24 ATP + 24 D-Alanine + Anteisopentadecanoyllipoteichoic acid (n=24), linked, unsubstituted => 24 PPi + 24 AMP + 47 H+ + Anteisopentadecanoyllipoteichoic acid (n=24), linked, D-alanine substituted  (cytosol)
   Genes: 1114972_._5_._peg_._1848

156. trehalose 6-phosphate:phosphate b-D-glucosyltransferase (rxn04020_c), EC 2.4.1.216
   Phosphate + Trehalose 6-phosphate <=> D-glucose-6-phosphate + beta-D-Glucose 1-phosphate  (cytosol)
   Genes: 1114972_._5_._peg_._183

157. ATP:protein-L-histidine N(pi)-phosphotransferase (rxn06197_c), EC 2.7.13.1
   ATP + Protein histidine <=> ADP + H+ + Protein N-pros-phosphohistidine  (cytosol)
   Genes: 1114972_._5_._peg_._1302 or 1114972_._5_._peg_._1870

158. isotetradecanoyl-lipoteichoic acid synthesis (n=24), linked, glucose substituted (rxn10303_c), EC 2.4.1.52
   24 UDP-glucose + Isotetradecanoyllipoteichoic acid (n=24), linked, unsubstituted <=> 24 UDP + Isotetradecanoyllipoteichoic acid (n=24), linked, glucose substituted  (cytosol)
   Genes: 1114972_._5_._peg_._1750 or 1114972_._5_._peg_._2522

159. CDP-diacylglycerol synthetase (n-C18:1) (rxn08312_c), EC 2.7.7.41
   CTP + 1,2-dioctadec-11-enoyl-sn-glycerol 3-phosphate <=> PPi + H+ + CDP-1,2-dioctadec-11-enoylglycerol  (cytosol)
   Genes: 1114972_._5_._peg_._397

160. rxn06750 (rxn06750_c), EC 2.4.99.8
   CMP-N-acetylneuraminate + GM2 <=> CMP + H+ + GD2  (cytosol)
   Genes: 1114972_._5_._peg_._173

161. CDP-diacylglycerol synthetase (n-C16:0) (rxn08309_c), EC 2.7.7.41
   CTP + 1,2-dihexadecanoyl-sn-glycerol 3-phosphate <=> PPi + H+ + CDP-1,2-dihexadecanoylglycerol  (cytosol)
   Genes: 1114972_._5_._peg_._397

162. PPTT (rxn03892_c), EC 2.5.1.-, 2.5.1.33
   Isopentenyldiphosphate + pendp => PPi + H+ + all-trans-Hexaprenyl diphosphate  (cytosol)
   Genes: 1114972_._5_._peg_._6 or 1114972_._5_._peg_._7

163. trans-hexaprenyltranstransferase (rxn03891_c), EC 2.5.1.-, 2.5.1.30
   Isopentenyldiphosphate + all-trans-Hexaprenyl diphosphate => PPi + H+ + all-trans-Heptaprenyl diphosphate  (cytosol)
   Genes: 1114972_._5_._peg_._6 and 1114972_._5_._peg_._7

164. rxn12008 (rxn12008_c), EC 2.5.1.-
   Isopentenyldiphosphate + all-trans-Heptaprenyl diphosphate => PPi + H+ + Farnesylfarnesylgeraniol  (cytosol)

165. [Protein]-L-serine epimerase (rxn06870_c), EC 5.1.1.16
   Protein serine <=> [Protein]-D-serine  (cytosol)
   Genes: 1114972_._5_._peg_._1850

166. CMP-N-acetylneuraminate:alpha-N-acetylneuraminyl-2,3-beta-D-galactoside alpha-2,8-N-acetylneuraminyltransferase (rxn06728_c), EC 2.4.99.8
   CMP-N-acetylneuraminate + alpha-N-Acetylneuraminyl-2,3-beta-D-galactosyl-R <=> CMP + H+ + alpha-N-Acetylneuraminyl-2,8-alpha-N-acetylneuraminyl-2,3-beta-D- galactosyl-R  (cytosol)
   Genes: 1114972_._5_._peg_._173

167. isohexadecanoyl-lipoteichoic acid synthesis (n=24), linked, glucose substituted (rxn10306_c), EC 2.4.1.52
   24 UDP-glucose + Isohexadecanoyllipoteichoic acid (n=24), linked, unsubstituted <=> 24 UDP + Isohexadecanoyllipoteichoic acid (n=24), linked, glucose substituted  (cytosol)
   Genes: 1114972_._5_._peg_._1750 or 1114972_._5_._peg_._2522

168. Lysolecithin 2,3-acylmutase (rxn02391_c), EC 5.4.1.1
   3-Lysolecithin <=> 2-Lysolecithin  (cytosol)
   Genes: 1114972_._5_._peg_._1045

169. isopentadecanoyl-phosphatidate cytidylyltransferase (rxn10223_c), EC 2.7.7.41
   CTP + 1,2-diisopentadecanoyl-sn-glycerol 3-phosphate <=> PPi + H+ + CDP-1,2-diisopentadecanoylglycerol  (cytosol)
   Genes: 1114972_._5_._peg_._397

170. 3-Hydroxy-2-methylpropanoate:NAD+ oxidoreductase (rxn01480_c), EC 1.1.1.31
   NAD + 3-Hydroxyisobutyrate <=> NADH + H+ + 3-Oxo-2-methylpropanoate  (cytosol)
   Genes: 1114972_._5_._peg_._1051

171. Dihydrolipoamide:NAD+ oxidoreductase (rxn01241_c), EC 1.8.1.4
   NAD + Dihydrolipoamide <=> NADH + H+ + Lipoamide  (cytosol)
   Genes: 1114972_._5_._peg_._455

172. Undecaprenyl-diphospho-N-acetylmuramoyl-(N-acetylglucosamine)- (rxn03409_c), EC 6.3.1.2
   ATP + NH3 + Undecaprenyl-diphospho-N-acetylmuramoyl--N-acetylglucosamine-L-ala-D-glu-meso-2-6-diaminopimeloyl-D-ala-D-ala => ADP + Phosphate + H+ + Undecaprenyl-diphospho-N-acetylmuramoyl-(N-acetylglucosamine)-L-alanyl-D-glutaminyl-meso-2,6-diaminopimeloyl-D-alanyl-D-alanine  (cytosol)
   Genes: 1114972_._5_._peg_._156

173. adenylate kinase (Inorganic triphosphate) (rxn10052_c)
   AMP + Triphosphate <=> ADP + PPi  (cytosol)
   Genes: 1114972_._5_._peg_._609

174. rxn04133 (rxn04133_c)
   H2O + 5-Hydroxyisourate => CO2 + H+ + Allantoin  (cytosol)

175. hydrogen peroxide reductase (thioredoxin) (rxn09296_c), EC 1.11.1.-
   H2O2 + trdrd => 2 H2O + trdox  (cytosol)
   Genes: Thioredoxin

176. Cystathionine L-homocysteine-lyase (deaminating) (rxn00950_c), EC 4.4.1.8
   H2O + Cystathionine => NH3 + Pyruvate + Homocysteine  (cytosol)
   Genes: 1114972_._5_._peg_._51

177. CDP-diacylglycerol synthetase (n-C14:0) (rxn08307_c), EC 2.7.7.41
   CTP + 1,2-ditetradecanoyl-sn-glycerol 3-phosphate <=> PPi + H+ + CDP-1,2-ditetradecanoylglycerol  (cytosol)
   Genes: 1114972_._5_._peg_._397

178. S-Alkyl-L-cysteine S-oxide alkyl-sulfenate-lyase (rxn06517_c), EC 4.4.1.4
   S-Alkyl-L-cysteine S-oxide <=> Dehydroalanine + Alkyl sulfenate  (cytosol)
   Genes: 1114972_._5_._peg_._51

179. 2-dehydropantoate formaldehyde-lyase (3-methyl-2-oxobutanoate-forming) (rxn00905_c), EC 2.1.2.11, 4.1.2.12
   2-Dehydropantoate <=> Formaldehyde + 3-Methyl-2-oxobutanoate  (cytosol)
   Genes: 1114972_._5_._peg_._723

180. formaldehyde:NAD+ oxidoreductase (mycothiol-formylating) (rxn03618_c), EC 1.2.1.-, 1.2.1.66
   NAD + Formaldehyde + Mycothiol <=> NADH + H+ + S-Formylmycothiol  (cytosol)
   Genes: 1114972_._5_._peg_._1603

181. (S)-2-methylbutanoyl-CoA:oxygen 2,3-oxidoreductase (rxn02268_c), EC 1.3.99.2
   2 H2O + 2 Tiglyl-CoA => O2 + 2 2-Methylbutyryl-CoA  (cytosol)

182. 2-methylbutanoyl-CoA:[acyl-carrier-protein] transferase (rxn05358_c), EC 2.3.1.0
   2-Methylbutyryl-CoA + ACP => CoA + H+ + 2-methylbutyryl-ACP  (cytosol)

183. 4-methyl-3-oxo-hexanoyl-ACP:malonyl-[acyl-carrier-protein] C-acyltransferase (decarboxylating) (rxn05359_c), EC 2.3.1.0
   Malonyl-acyl-carrierprotein- + 2-methylbutyryl-ACP => CO2 + ACP + 4-methyl-3-oxo-hexanoyl-ACP  (cytosol)

184. 3-methylbutanoyl-CoA:[acyl-carrier-protein] transferase (rxn05383_c), EC 2.3.1.0
   Isovaleryl-CoA + ACP => CoA + H+ + isovaleryl-ACP  (cytosol)

185. 3-methylbutanoyl-ACP:malonyl-[acyl-carrier-protein] C-acyltransferase (decarboxylating) (rxn05384_c), EC 2.3.1.0
   Malonyl-acyl-carrierprotein- + isovaleryl-ACP => CO2 + ACP + 5-methyl-3-oxo-hexanoyl-ACP  (cytosol)

186. Fatty acid biosynthesis (n-C18:0) (rxn10954_c)
   8 H2O + 16 NADP + 7 CO2 + 7 ACP + Octadecanoyl-ACP => 16 NADPH + 15 H+ + Acetoacetyl-ACP + 7 Malonyl-acyl-carrierprotein-  (cytosol)

187. 13-methyl-tetra-decanoyl-ACP:malonyl-[acyl-carrier-protein] C-acyltransferase (decarboxylating) (rxn05404_c), EC 2.3.1.0
   Malonyl-acyl-carrierprotein- + 13-methyl-tetra-decanoyl-ACP => CO2 + ACP + 15-methyl-3-oxo-hexa-decanoyl-ACP  (cytosol)

188. 15-methyl-3-oxo-hexa-decanoyl-ACP:NADP+ oxidoreductase (rxn05405_c), EC 1.1.1.0
   NADPH + H+ + 15-methyl-3-oxo-hexa-decanoyl-ACP => NADP + 15-methyl-3-hydroxy-hexa-decanoyl-ACP  (cytosol)

189. 15-methyl-3-hydroxy-hexa-decanoyl-ACP hydro-lyase (rxn05406_c), EC 4.2.1.0
   15-methyl-3-hydroxy-hexa-decanoyl-ACP => H2O + 15-methyl-trans-hexa-dec-2-enoyl-ACP  (cytosol)

190. 15-methyl-trans-hexa-dec-2-enoyl-ACP:NAD+ oxidoreductase (A-specific) (rxn05444_c), EC 1.3.1.0
   NADH + H+ + 15-methyl-trans-hexa-dec-2-enoyl-ACP => NAD + 15-methyl-hexa-decanoyl-ACP  (cytosol)

191. 15-methyl-hexa-decanoyl-ACP:[acyl-carrier-protein] transferase (rxn05454_c), EC 2.3.1.0
   CoA + 2 H+ + 15-methyl-hexa-decanoyl-ACP => fa11coa + ACP  (cytosol)

192. 9-methyl-decanoyl-ACP:malonyl-[acyl-carrier-protein] C-acyltransferase (decarboxylating) (rxn05396_c), EC 2.3.1.0
   Malonyl-acyl-carrierprotein- + 9-methyl-decanoyl-ACP => CO2 + ACP + 11-methyl-3-oxo-dodecanoyl-ACP  (cytosol)

193. 11-methyl-3-oxo-dodecanoyl-ACP:NADP+ oxidoreductase (rxn05397_c), EC 1.1.1.0
   NADPH + H+ + 11-methyl-3-oxo-dodecanoyl-ACP => NADP + 11-methyl-3-hydroxy-dodecanoyl-ACP  (cytosol)

194. 11-methyl-3-hydroxy-dodecanoyl-ACP hydro-lyase (rxn05398_c), EC 4.2.1.0
   11-methyl-3-hydroxy-dodecanoyl-ACP => H2O + 11-methyl-trans-dodec-2-enoyl-ACP  (cytosol)

195. 11-methyl-trans-dodec-2-enoyl-ACP:NAD+ oxidoreductase (A-specific) (rxn05442_c), EC 1.3.1.0
   NADH + H+ + 11-methyl-trans-dodec-2-enoyl-ACP => NAD + 11-methyl-dodecanoyl-ACP  (cytosol)

196. 11-methyl-dodecanoyl-ACP:malonyl-[acyl-carrier-protein] C-acyltransferase (decarboxylating) (rxn05400_c), EC 2.3.1.0
   Malonyl-acyl-carrierprotein- + 11-methyl-dodecanoyl-ACP => CO2 + ACP + 13-methyl-3-oxo-tetra-decanoyl-ACP  (cytosol)

197. 13-methyl-3-oxo-tetra-decanoyl-ACP:NADP+ oxidoreductase (rxn05401_c), EC 1.1.1.0
   NADPH + H+ + 13-methyl-3-oxo-tetra-decanoyl-ACP => NADP + 13-methyl-3-hydroxy-tetra-decanoyl-ACP  (cytosol)

198. 13-methyl-3-hydroxy-tetra-decanoyl-ACP hydro-lyase (rxn05402_c), EC 4.2.1.0
   13-methyl-3-hydroxy-tetra-decanoyl-ACP => H2O + 13-methyl-trans-tetra-dec-2-enoyl-ACP  (cytosol)

199. 13-methyl-trans-tetra-dec-2-enoyl-ACP:NAD+ oxidoreductase (A-specific) (rxn05443_c), EC 1.3.1.0
   NADH + H+ + 13-methyl-trans-tetra-dec-2-enoyl-ACP => NAD + 13-methyl-tetra-decanoyl-ACP  (cytosol)

200. 5-methyl-hexanoyl-ACP:malonyl-[acyl-carrier-protein] C-acyltransferase (decarboxylating) (rxn05388_c), EC 2.3.1.0
   Malonyl-acyl-carrierprotein- + 5-methyl-hexanoyl-ACP => CO2 + ACP + 7-methyl-3-oxo-octanoyl-ACP  (cytosol)

201. 7-methyl-3-oxo-octanoyl-ACP:NADP+ oxidoreductase (rxn05389_c), EC 1.1.1.0
   NADPH + H+ + 7-methyl-3-oxo-octanoyl-ACP => NADP + 7-methyl-3-hydroxy-octanoyl-ACP  (cytosol)

202. 7-methyl-3-hydroxy-octanoyl-ACP hydro-lyase (rxn05390_c), EC 4.2.1.0
   7-methyl-3-hydroxy-octanoyl-ACP => H2O + 7-methyl-trans-oct-2-enoyl-ACP  (cytosol)

203. 7-methyl-trans-oct-2-enoyl-ACP:NAD+ oxidoreductase (A-specific) (rxn05440_c), EC 1.3.1.0
   NADH + H+ + 7-methyl-trans-oct-2-enoyl-ACP => NAD + 7-methyl-octanoyl-ACP  (cytosol)

204. 7-methyl-octanoyl-ACP:malonyl-[acyl-carrier-protein] C-acyltransferase (decarboxylating) (rxn05392_c), EC 2.3.1.0
   Malonyl-acyl-carrierprotein- + 7-methyl-octanoyl-ACP => CO2 + ACP + 9-methyl-3-oxo-decanoyl-ACP  (cytosol)

205. 9-methyl-3-oxo-decanoyl-ACP:NADP+ oxidoreductase (rxn05393_c), EC 1.1.1.0
   NADPH + H+ + 9-methyl-3-oxo-decanoyl-ACP => NADP + 9-methyl-3-hydroxy-decanoyl-ACP  (cytosol)

206. 9-methyl-3-hydroxy-decanoyl-ACP hydro-lyase (rxn05394_c), EC 4.2.1.0
   9-methyl-3-hydroxy-decanoyl-ACP => H2O + 9-methyl-trans-dec-2-enoyl-ACP  (cytosol)

207. 9-methyl-trans-dec-2-enoyl-ACP:NAD+ oxidoreductase (A-specific) (rxn05441_c), EC 1.3.1.0
   NADH + H+ + 9-methyl-trans-dec-2-enoyl-ACP => NAD + 9-methyl-decanoyl-ACP  (cytosol)

208. 12-methyl-tetra-decanoyl-ACP:malonyl-[acyl-carrier-protein] C-acyltransferase (decarboxylating) (rxn05379_c), EC 2.3.1.0
   Malonyl-acyl-carrierprotein- + 12-methyl-tetra-decanoyl-ACP => CO2 + ACP + 14-methyl-3-oxo-hexa-decanoyl-ACP  (cytosol)

209. 14-methyl-3-oxo-hexa-decanoyl-ACP:NADP+ oxidoreductase (rxn05380_c), EC 1.1.1.0
   NADPH + H+ + 14-methyl-3-oxo-hexa-decanoyl-ACP => NADP + 14-methyl-3-hydroxy-hexa-decanoyl-ACP  (cytosol)

210. 14-methyl-3-hydroxy-hexa-decanoyl-ACP hydro-lyase (rxn05381_c), EC 4.2.1.0
   14-methyl-3-hydroxy-hexa-decanoyl-ACP => H2O + 14-methyl-trans-hexa-dec-2-enoyl-ACP  (cytosol)

211. 14-methyl-trans-hexa-dec-2-enoyl-ACP:NAD+ oxidoreductase (A-specific) (rxn05438_c), EC 1.3.1.0
   NADH + H+ + 14-methyl-trans-hexa-dec-2-enoyl-ACP => NAD + 14-methyl-hexa-decanoyl-ACP  (cytosol)

212. 14-methyl-hexa-decanoyl-ACP:[acyl-carrier-protein] transferase (rxn05452_c), EC 2.3.1.0
   CoA + 2 H+ + 14-methyl-hexa-decanoyl-ACP => fa12coa + ACP  (cytosol)

213. 8-methyl-decanoyl-ACP:malonyl-[acyl-carrier-protein] C-acyltransferase (decarboxylating) (rxn05371_c), EC 2.3.1.0
   Malonyl-acyl-carrierprotein- + 8-methyl-decanoyl-ACP => CO2 + ACP + 10-methyl-3-oxo-dodecanoyl-ACP  (cytosol)

214. 10-methyl-3-oxo-dodecanoyl-ACP:NADP+ oxidoreductase (rxn05372_c), EC 1.1.1.0
   NADPH + H+ + 10-methyl-3-oxo-dodecanoyl-ACP => NADP + 10-methyl-3-hydroxy-dodecanoyl-ACP  (cytosol)

215. 10-methyl-3-hydroxy-dodecanoyl-ACP hydro-lyase (rxn05373_c), EC 4.2.1.0
   10-methyl-3-hydroxy-dodecanoyl-ACP => H2O + 10-methyl-trans-dodec-2-enoyl-ACP  (cytosol)

216. 10-methyl-trans-dodec-2-enoyl-ACP:NAD+ oxidoreductase (A-specific) (rxn05436_c), EC 1.3.1.0
   NADH + H+ + 10-methyl-trans-dodec-2-enoyl-ACP => NAD + 10-methyl-dodecanoyl-ACP  (cytosol)

217. 10-methyl-dodecanoyl-ACP:malonyl-[acyl-carrier-protein] C-acyltransferase (decarboxylating) (rxn05375_c), EC 2.3.1.0
   Malonyl-acyl-carrierprotein- + 10-methyl-dodecanoyl-ACP => CO2 + ACP + 12-methyl-3-oxo-tetra-decanoyl-ACP  (cytosol)

218. 12-methyl-3-oxo-tetra-decanoyl-ACP:NADP+ oxidoreductase (rxn05376_c), EC 1.1.1.0
   NADPH + H+ + 12-methyl-3-oxo-tetra-decanoyl-ACP => NADP + 12-methyl-3-hydroxy-tetra-decanoyl-ACP  (cytosol)

219. 12-methyl-3-hydroxy-tetra-decanoyl-ACP hydro-lyase (rxn05377_c), EC 4.2.1.0
   12-methyl-3-hydroxy-tetra-decanoyl-ACP => H2O + 12-methyl-trans-tetra-dec-2-enoyl-ACP  (cytosol)

220. 12-methyl-trans-tetra-dec-2-enoyl-ACP:NAD+ oxidoreductase (A-specific) (rxn05437_c), EC 1.3.1.0
   NADH + H+ + 12-methyl-trans-tetra-dec-2-enoyl-ACP => NAD + 12-methyl-tetra-decanoyl-ACP  (cytosol)

221. 6-methyl-octanoyl-ACP:malonyl-[acyl-carrier-protein] C-acyltransferase (decarboxylating) (rxn05367_c), EC 2.3.1.0
   Malonyl-acyl-carrierprotein- + 6-methyl-octanoyl-ACP => CO2 + ACP + 8-methyl-3-oxo-decanoyl-ACP  (cytosol)

222. 8-methyl-3-oxo-decanoyl-ACP:NADP+ oxidoreductase (rxn05368_c), EC 1.1.1.0
   NADPH + H+ + 8-methyl-3-oxo-decanoyl-ACP => NADP + 8-methyl-3-hydroxy-decanoyl-ACP  (cytosol)

223. 8-methyl-3-hydroxy-decanoyl-ACP hydro-lyase (rxn05369_c), EC 4.2.1.0
   8-methyl-3-hydroxy-decanoyl-ACP => H2O + 8-methyl-trans-dec-2-enoyl-ACP  (cytosol)

224. 8-methyl-trans-dec-2-enoyl-ACP:NAD+ oxidoreductase (A-specific) (rxn05435_c), EC 1.3.1.0
   NADH + H+ + 8-methyl-trans-dec-2-enoyl-ACP => NAD + 8-methyl-decanoyl-ACP  (cytosol)

225. 4-methyl-hexanoyl-ACP:malonyl-[acyl-carrier-protein] C-acyltransferase (decarboxylating) (rxn05363_c), EC 2.3.1.0
   Malonyl-acyl-carrierprotein- + 4-methyl-hexanoyl-ACP => CO2 + ACP + 6-methyl-3-oxo-octanoyl-ACP  (cytosol)

226. 6-methyl-3-oxo-octanoyl-ACP:NADP+ oxidoreductase (rxn05364_c), EC 1.1.1.0
   NADPH + H+ + 6-methyl-3-oxo-octanoyl-ACP => NADP + 6-methyl-3-hydroxy-octanoyl-ACP  (cytosol)

227. 6-methyl-3-hydroxy-octanoyl-ACP hydro-lyase (rxn05365_c), EC 4.2.1.0
   6-methyl-3-hydroxy-octanoyl-ACP => H2O + 6-methyl-trans-oct-2-enoyl-ACP  (cytosol)

228. 6-methyl-trans-oct-2-enoyl-ACP:NAD+ oxidoreductase (A-specific) (rxn05434_c), EC 1.3.1.0
   NADH + H+ + 6-methyl-trans-oct-2-enoyl-ACP => NAD + 6-methyl-octanoyl-ACP  (cytosol)

229. 5-methyl-3-oxo-hexanoyl-ACP:NADP+ oxidoreductase (rxn05385_c), EC 1.1.1.0
   NADPH + H+ + 5-methyl-3-oxo-hexanoyl-ACP => NADP + 5-methyl-3-hydroxy-hexanoyl-ACP  (cytosol)

230. 5-methyl-3-hydroxy-hexanoyl-ACP hydro-lyase (rxn05386_c), EC 4.2.1.0
   5-methyl-3-hydroxy-hexanoyl-ACP => H2O + 5-methyl-trans-hex-2-enoyl-ACP  (cytosol)

231. 5-methyl-trans-hex-2-enoyl-ACP:NAD+ oxidoreductase (A-specific) (rxn05439_c), EC 1.3.1.0
   NADH + H+ + 5-methyl-trans-hex-2-enoyl-ACP => NAD + 5-methyl-hexanoyl-ACP  (cytosol)

232. 4-methyl-3-oxo-hexanoyl-ACP:NADP+ oxidoreductase (rxn05360_c), EC 1.1.1.0
   NADPH + H+ + 4-methyl-3-oxo-hexanoyl-ACP => NADP + 4-methyl-3-hydroxy-hexanoyl-ACP  (cytosol)

233. 4-methyl-3-hydroxy-hexanoyl-ACP hydro-lyase (rxn05361_c), EC 4.2.1.0
   4-methyl-3-hydroxy-hexanoyl-ACP => H2O + 4-methyl-trans-hex-2-enoyl-ACP  (cytosol)

234. 4-methyl-trans-hex-2-enoyl-ACP:NAD+ oxidoreductase (A-specific) (rxn05433_c), EC 1.3.1.0
   NADH + H+ + 4-methyl-trans-hex-2-enoyl-ACP => NAD + 4-methyl-hexanoyl-ACP  (cytosol)

235. Lysophospholipase L2 (2-acylglycerophosphoethanolamine, n-C18:0) (rxn08843_c), EC 3.1.1.5
   H+ + Glycerophosphoethanolamine + ocdca => H2O + 2-Acyl-sn-glycero-3-phosphoethanolamine (n-C18:0)  (cytosol)

236. Phospholipase A1 (phosphatidylethanolamine, n-C18:0) (periplasm) (rxn09135_c), EC 3.1.1.32
   H+ + ocdca + 2-Acyl-sn-glycero-3-phosphoethanolamine (n-C18:0) => H2O + phosphatidylethanolamine dioctadecanoyl  (cytosol)

237. 2-octaprenylphenol hydroxylase (rxn12225_c)
   O2 + 2 2-Octaprenylphenol => 2 2-Octaprenyl-6-hydroxyphenol  (cytosol)

238. cob(II)yrinic acid a,c-diamide reductase (rxn10482_c)
   NAD + H+ + 2 Cob(I)yrinate diamide => NADH + 2 Cob(II)yrinate diamide  (cytosol)

239. Adenosine 3',5'-bisphosphate 3'-phosphohydrolase (rxn00137_c), EC 3.1.3.7
   H2O + Adenosine 3-5-bisphosphate => Phosphate + AMP  (cytosol)

240. CDP-glycerol:poly(glycerophosphate) glycerophosphotransferase (rxn10192_c), EC 2.7.8.12
   45 CDPglycerol + N-Acetyl-beta-D-mannosaminyl-1,4-N-acetyl-D- glucosaminyldiphosphoundecaprenol => 45 CMP + 45 H+ + Prenol-45n teichoic acid  (cytosol)

241. Poly(glycerol-phosphate) alpha-glucosyltransferase (rxn10193_c), EC 2.4.1.52
   45 UDP-glucose + Prenol-45n teichoic acid <=> 45 UDP + Prenol-45n teichoic acid-glucose substituted  (cytosol)
   Genes: 1114972_._5_._peg_._1750 or 1114972_._5_._peg_._2522

242. D-alanine-poly(phosphoribitol) ligase (rxn10191_c), EC 6.1.1.13
   45 ATP + 45 D-Alanine + Prenol-45n teichoic acid => 45 PPi + 45 AMP + 90 H+ + Prenol-45n teichoic acid-alanine substituted  (cytosol)
   Genes: 1114972_._5_._peg_._1845 and 1114972_._5_._peg_._1846 and 1114972_._5_._peg_._1848

243. Lysophospholipase L1 (2-acylglycerophosphoglycerol, n-C18:0) (periplasm) (rxn08815_c), EC 3.1.1.5
   H+ + ocdca + Glycerophosphoglycerol => H2O + 1-Acyl-sn-glycero-3-phosphoglycerol octadecanoyl  (cytosol)

244. Phospholipase A2 (phosphatidylglycerol, n-C18:0) (periplasm) (rxn09163_c), EC 3.1.1.4
   H+ + ocdca + 1-Acyl-sn-glycero-3-phosphoglycerol octadecanoyl => H2O + Phosphatidylglycerol dioctadecanoyl  (cytosol)

245. stearoyl-cardiolipin synthase (rxn10336_c)
   2 Phosphatidylglycerol dioctadecanoyl => Glycerol + Stearoylcardiolipin (B. subtilis)  (cytosol)

246. TECA4S (rxn10197_c)
   H2O + 30 UDP-glucose + 30 UDP-N-acetyl-D-galactosamine => 30 UDP + 30 H+ + 30 UMP + tcam  (cytosol)

247. 2-octaprenyl-6-methoxyphenol hydroxylase (rxn12224_c)
   O2 + 2-Octaprenyl-6-methoxyphenol => H2O + 2-Octaprenyl-6-methoxy-1,4-benzoquinone  (cytosol)

248. Methyltransferase (rxn11944_c), EC 2.1.1.-
   S-Adenosyl-L-methionine + Tetrahydropteroyltri-L-glutamate => S-Adenosyl-homocysteine + H+ + 5-Methyltetrahydropteroyltri-L-glutamate  (cytosol)
   Genes: 1114972_._5_._peg_._654

249. Cobalt-precorrin-2 C(20)-methyltransferase (rxn04046_c), EC 2.1.1.151
   S-Adenosyl-homocysteine + Cobalt-precorrin 3 => S-Adenosyl-L-methionine + 2 H+ + Cobalt-precorrin 2  (cytosol)

250. precorrin-5 C1-methyltransferase (rxn04049_c), EC 2.1.1.-
   S-Adenosyl-homocysteine + H+ + Acetaldehyde + Cobalt-precorrin 6 => H2O + S-Adenosyl-L-methionine + Cobalt-precorrin 5  (cytosol)

251. S-adenosylmethione:2-demthylmenaquinone methyltransferase (menaquinone 7) (rxn13661_c)
   S-Adenosyl-homocysteine + H+ + Menaquinone 7 => S-Adenosyl-L-methionine + 2dmmq7  (cytosol)

252. 1,4-dihydroxy-2-naphthoate octaprenyltransferase (rxn05267_c)
   NADH + CO2 + PPi + H+ + 2dmmq7 => NAD + 1-4-Dihydroxy-2-naphthoate + all-trans-Heptaprenyl diphosphate  (cytosol)

253. precorrin-6Y C5,15-methyltransferase (decarboxylating) (rxn04051_c), EC 2.1.1.132
   CO2 + 2 S-Adenosyl-homocysteine + H+ + Cobalt-precorrin 8 => 2 S-Adenosyl-L-methionine + Cobalt-precorrin 6B  (cytosol)